Beta-alanine degradation in Homo sapiens
Subsystem of S1SBMLmodel (csiharath/Mitocore_Calpainopathy), a genome-scale metabolic model of Homo sapiens. It holds 3 reactions and 2 genes.

- 2-Oxoglutarate + beta-Alanine <=> L-Glutamate + 3-Oxopropanoate in the mitochondrion. APAT2rm beta-Alanine + 2-Oxoglutarate --> 3-Oxopropanoate + L-Glutamate (EC 2.6.1.19), encoded by ABAT.
- NAD + CoA + 3-Oxopropanoate => NADH + CO2 + Acetyl-CoA in the mitochondrion. MMSAD3m 3-Oxopropanoate + CoA + NAD+ --> Acetyl-CoA + CO2 + NADH + H+ (EC 1.2.1.18), encoded by ALDH6A1.
- NADP + CoA + 3-Oxopropanoate => NADPH + CO2 + Acetyl-CoA in the mitochondrion. MMSAD3m2 MitoCore 3-Oxopropanoate + CoA + NADP+ --> Acetyl-CoA + CO2 + NADPH + H+ (EC 1.2.1.18), encoded by ALDH6A1.